One subsystem of Genome-scale model of Yarrowia lipolytica W29 (yhong075-sketch/iyali26_gem), a genome-scale metabolic model of Yarrowia lipolytica: 5 reactions and 3 genes.

reaction | equation | compartment | EC | gene rule | PMID
4-aminobutanoate:2-oxoglutarate aminotransferase | 2-oxoglutarate + 4-Aminobutanoate ⇌ L-glutamate + Succinate semialdehyde + H+_p+1 | cytoplasm | 2.6.1.19 | YALI1_E21915g [YALI1E21915g] | -
Succinate-semialdehyde:NADP+ oxidoreductase | H2O + NADP(+)_C21H28N7O17P3 + Succinate semialdehyde → NADPH + succinate | cytoplasm | 1.2.1.16 | YALI1_F33681g [YALI1F33681g] | -
glutamate decarboxylase | L-glutamate → CO2 + gamma-aminobutyrate | cytoplasm | 4.1.1.15 | YALI1_F11827g [YALI1F11827g] | -
4-aminobutyrate transaminase | 2-oxoglutarate + gamma-aminobutyrate → L-glutamate + succinic semialdehyde + H+_p+1 | cytoplasm | 2.6.1.19 | YALI1_E21915g [YALI1E21915g] | -
succinate-semialdehyde dehydrogenase (NADP) | H2O + NADP(+)_C21H28N7O17P3 + succinic semialdehyde → NADPH + succinate | cytoplasm | 1.2.1.16 | YALI1_F33681g [YALI1F33681g] | -

Subsystem: Butanoate metabolism